Path2Models BMID000000142388: Aminoacyl-tRNA biosynthesis
Organism: Chlamydia trachomatis E/Bour
26 reactions and 42 genes.
The model assigns no subsystems; reactions are grouped by the KEGG pathway of their KEGG reaction, so a group may be only a fragment of its pathway. Arrows are two-way because the pipeline did not curate directions.

1. 10-Formyltetrahydrofolate:L-methionyl-tRNA N-formyltransferase, EC 2.1.2.9
   (6S)-5,6,7,8-tetrahydrofolate + N-formylmethionyl-tRNA(fMet) <=> 10-formyltetrahydrofolate(2-) + Met-tRNA(Met)  (intracellular)
   Genes: BOUR_00566

2. L-Methionine:tRNAMet ligase (AMP-forming), EC 6.1.1.10
   H(+) + diphosphate(3-) + AMP + Met-tRNA(Met) <=> ATP + L-methionine zwitterion + tRNA(Met)  (intracellular)
   Genes: BOUR_00034 or MetaCyc_GJU4_33_MONOMER

3. L-Cysteine:tRNA(Cys) ligase (AMP-forming), EC 6.1.1.16
   H(+) + ATP + L-cysteine zwitterion + tRNA(Cys) <=> diphosphate(3-) + AMP + L-cysteinyl-tRNA(Cys)  (intracellular)
   Genes: BOUR_00839 or MetaCyc_GJU4_831_MONOMER

4. L-glutamate:tRNA(Glu) ligase (AMP-forming), EC 6.1.1.17, 6.1.1.24
   ATP + L-glutamate + tRNA(Glu) <=> diphosphate(3-) + AMP + L-glutamyl-tRNA(Glu)  (intracellular)
   Genes: BOUR_00475 or MetaCyc_GJU4_472_MONOMER

5. Glu-tRNA(Gln):L-glutamine amido-ligase(ADP-forming), EC 6.3.5.7
   H2O + ATP + L-glutamine zwitterion + L-glutamyl-tRNA(Glu) <=> 2 H(+) + ADP + L-glutamate + Gln-tRNA(Gln) + phosphate  (intracellular)
   Genes: BOUR_00003 or BOUR_00004 or BOUR_00005 or MetaCyc_GJU4_3_MONOMER

6. L-Glutamine:tRNA(Gln) ligase (AMP-forming), EC 6.1.1.18
   H(+) + diphosphate(3-) + AMP + Gln-tRNA(Gln) <=> ATP + L-glutamine zwitterion + tRNA(Gln)  (intracellular)

7. Asp-tRNA(Asn):L-glutamine amido-ligase (ADP-forming), EC 6.3.5.6
   H2O + ATP + L-glutamine zwitterion + L-aspartyl-tRNA(Asn) <=> 2 H(+) + ADP + L-glutamate + Asn-tRNA(Asn) + phosphate  (intracellular)
   Genes: BOUR_00003 or BOUR_00004 or BOUR_00005 or MetaCyc_GJU4_3_MONOMER

8. L-Asparagine:tRNA(Asn) ligase (AMP-forming), EC 6.1.1.22
   H(+) + diphosphate(3-) + AMP + Asn-tRNA(Asn) <=> L-asparagine zwitterion + ATP + tRNA(Asn)  (intracellular)

9. L-Aspartate:tRNAAsp ligase (AMP-forming), EC 6.1.1.-, 6.1.1.23
   ATP + L-aspartate(1-) + tRNA(Asn) <=> diphosphate(3-) + AMP + L-aspartyl-tRNA(Asn)  (intracellular)

10. L-Aspartate:tRNA(Asp) ligase (AMP-forming), EC 6.1.1.12, 6.1.1.23
   ATP + L-aspartate(1-) + tRNA(Asp) <=> diphosphate(3-) + AMP + L-aspartyl-tRNA(Asn)  (intracellular)
   Genes: BOUR_00579 or MetaCyc_GJU4_573_MONOMER

11. L-Isoleucine:tRNA(Ile) ligase (AMP-forming), EC 6.1.1.5
   H(+) + diphosphate(3-) + AMP + L-isoleucyl-tRNA(Ile) <=> L-isoleucine zwitterion + ATP + tRNA(Ile)  (intracellular)
   Genes: BOUR_00021

12. L-Histidine:tRNA(His) ligase (AMP-forming), EC 6.1.1.21
   H(+) + diphosphate(3-) + AMP + L-histidyl-tRNA(His) <=> L-histidine zwitterion + ATP + tRNA(His)  (intracellular)
   Genes: BOUR_00580 or MetaCyc_GJU4_574_MONOMER

13. L-Phenylalanine:tRNA(Ala) ligase (AMP-forming), EC 6.1.1.20
   H(+) + diphosphate(3-) + AMP + L-phenylalanyl-tRNA(Phe) <=> ATP + tRNA(Phe) + L-phenylalanine  (intracellular)
   Genes: BOUR_00507 or BOUR_00897 or MetaCyc_GJU4_505_MONOMER or MetaCyc_GJU4_890_MONOMER

14. L-Arginine:tRNA(Arg) ligase (AMP-forming), EC 6.1.1.19
   2 H(+) + diphosphate(3-) + AMP + Arg-tRNA(Arg) <=> ATP + L-argininium(1+) + tRNA(Arg)  (intracellular)
   Genes: BOUR_00484 or MetaCyc_GJU4_481_MONOMER

15. glycine:tRNA(Gly) ligase (AMP-forming), EC 6.1.1.14
   H(+) + diphosphate(3-) + AMP + glycyl-tRNA(Gly) <=> glycine + ATP + tRNA(Gly)  (intracellular)
   Genes: BOUR_00852 or MetaCyc_GJU4_846_MONOMER

16. L-Serine:tRNA(Ser) ligase (AMP-forming), EC 6.1.1.11
   H(+) + diphosphate(3-) + AMP + L-seryl-tRNA(Ser) <=> ATP + L-serine + tRNA(Ser)  (intracellular)
   Genes: BOUR_00778 or MetaCyc_GJU4_770_MONOMER

17. L-serine:tRNASec ligase (AMP-forming), EC 6.1.1.11
   H(+) + ATP + L-serine + tRNA(Sec) <=> diphosphate(3-) + AMP + L-seryl-tRNA(Sec)  (intracellular)
   Genes: BOUR_00778 or MetaCyc_GJU4_770_MONOMER

18. L-Valine:tRNAVal ligase (AMP-forming), EC 6.1.1.9
   H(+) + diphosphate(3-) + AMP + L-valyl-tRNA(Val) <=> L-valine zwitterion + ATP + tRNA(Val)  (intracellular)
   Genes: BOUR_00314 or MetaCyc_GJU4_316_MONOMER

19. L-Alanine:tRNA(Ala) ligase (AMP-forming), EC 6.1.1.7
   H(+) + diphosphate(3-) + AMP + Ala-tRNA(Ala) <=> ATP + L-alanine zwitterion + tRNA(Ala)  (intracellular)
   Genes: BOUR_00802 or MetaCyc_GJU4_794_MONOMER

20. L-Lysine:tRNALys ligase (AMP-forming), EC 6.1.1.6
   H(+) + ATP + L-lysinium(1+) + MNXM95609 <=> diphosphate(3-) + AMP + L-lysyl-tRNA(Lys)  (intracellular)
   Genes: BOUR_00838 or MetaCyc_GJU4_830_MONOMER

21. L-Leucine:tRNA(Leu) ligase (AMP-forming), EC 6.1.1.4
   H(+) + diphosphate(3-) + AMP + Leu-tRNA(Leu) <=> L-leucine zwitterion + ATP + tRNA(Leu)  (intracellular)
   Genes: BOUR_00219 or MetaCyc_GJU4_220_MONOMER

22. L-Threonine:tRNA(Thr) ligase (AMP-forming), EC 6.1.1.3
   H(+) + diphosphate(3-) + AMP + L-threonyl-tRNA(Thr) <=> L-threonine zwitterion + ATP + tRNA(Thr)  (intracellular)
   Genes: BOUR_00618 or MetaCyc_GJU4_612_MONOMER

23. L-Tryptophan -tRNA(Trp) ligase (AMP-forming), EC 6.1.1.2
   H(+) + diphosphate(3-) + AMP + L-tryptophyl-tRNA(Trp) <=> ATP + tRNA(Trp) + L-tryptophan zwitterion  (intracellular)
   Genes: BOUR_00622 or MetaCyc_GJU4_616_MONOMER

24. L-Tyrosine:tRNA(Tyr) ligase (AMP-forming), EC 6.1.1.1
   H(+) + diphosphate(3-) + AMP + L-tyrosyl-tRNA(Tyr) <=> ATP + L-tyrosine zwitterion + tRNA(Tyr)  (intracellular)
   Genes: BOUR_00066 or MetaCyc_GJU4_66_MONOMER

25. L-proline:tRNA(Pro) ligase (AMP-forming), EC 6.1.1.15
   H(+) + diphosphate(3-) + AMP + L-prolyl-tRNA(Pro) <=> L-proline + ATP + tRNA(Pro)  (intracellular)
   Genes: BOUR_00418 or MetaCyc_GJU4_415_MONOMER

26. L-Glutamate:tRNA(Gln) ligase (AMP-forming), EC 6.1.1.24
   H(+) + ATP + tRNA(Gln) + L-glutamate <=> diphosphate(3-) + AMP + L-glutamyl-tRNA(Glu)  (intracellular)
   Genes: MetaCyc_GJU4_472_MONOMER